Starch and sucrose metabolism in Saccharomyces cerevisiae S288C
Subsystem of The Consensus Genome-Scale Metabolic Model of Yeast (hongzhonglu/digital_cell_course), a genome-scale metabolic model of Saccharomyces cerevisiae S288C. It holds 11 reactions and 26 genes.

- UDP-D-glucose [cytoplasm] → (1->3)-beta-D-glucan [cell envelope] + H+ [cytoplasm] + UDP [cytoplasm]. 1,3-beta-glucan synthase (EC 2.4.1.34), encoded by (RHO1 [YPR165W] and FKS1 [YLR342W]) or (RHO1 [YPR165W] and GSC2 [YGR032W]) or (RHO1 [YPR165W] and FKS3 [YMR306W]). PMID 7649185. MetaNetX ID curated (PR #220)
- UDP-D-glucose [cytoplasm] → (1->6)-beta-D-glucan [cell envelope] + H+ [cytoplasm] + UDP [cytoplasm]. 1,6-beta-glucan synthase, encoded by SKN1 [YGR143W] or KRE6 [YPR159W]. PMID 8321211.
- D-glucose 6-phosphate + UDP-D-glucose → alpha,alpha-trehalose 6-phosphate + H+ + UDP in the cytoplasm. alpha,alpha-trehalose-phosphate synthase (UDP-forming) (EC 2.4.1.15, 3.1.3.12), encoded by (TPS1 [YBR126C] and TPS2 [YDR074W] and TSL1 [YML100W]) or (TPS1 [YBR126C] and TPS2 [YDR074W] and TPS3 [YMR261C]). PMID 21623372. MetaNetX ID curated (PR #220)
- alpha,alpha-trehalose 6-phosphate + H2O → phosphate + trehalose in the cytoplasm. trehalose-phosphatase (EC 2.4.1.15, 3.1.3.12), encoded by (TPS1 [YBR126C] and TPS2 [YDR074W] and TSL1 [YML100W]) or (TPS1 [YBR126C] and TPS2 [YDR074W] and TPS3 [YMR261C]). PMID 21623372.
- H2O + maltose → 2 D-glucose in the cytoplasm. alpha-glucosidase (EC 3.2.1.10, 3.2.1.20), encoded by MAL32 [YBR299W] or IMA1 [YGR287C] or MAL12 [YGR292W] or IMA3 [YIL172C] or IMA5 [YJL216C] or IMA4 [YJL221C]. MetaNetX ID curated (PR #220) | KEGG ID curated (PR #220) | alternative KEGG ID R06084 (PR #220)
- (1->3)-beta-D-glucan + H2O → D-glucose in the extracellular. exo-1,3-beta-glucan glucohydrase (EC 3.2.1.58, 3.2.1.6), encoded by EXG2 [YDR261C] or BGL2 [YGR282C] or EXG1 [YLR300W] or DSE4 [YNR067C] or SPR1 [YOR190W]. PMID 8458852.
- H2O + turanose ⇌ D-fructose + D-glucose in the extracellular. alpha-glucosidase (EC 3.2.1.20), encoded by MAL32 [YBR299W] or MAL12 [YGR292W]. added after the Biolog update (PR #149); sabiork:11699;turanose_C Source
- UDP-D-glucose → glycogen + H+ + UDP in the cytoplasm. glycogen (starch) synthase (EC 2.4.1.11, 2.4.1.186), encoded by (GSY1 [YFR015C] and GLG2 [YJL137C]) or (GSY1 [YFR015C] and GLG1 [YKR058W]) or (GLG2 [YJL137C] and GSY2 [YLR258W]) or (GLG1 [YKR058W] and GSY2 [YLR258W]). PMID 8900126. MetaNetX ID curated (PR #220) | model.S(610,399) curated (PR #222)
- H2O + sucrose → D-fructose + D-glucose in the extracellular. sucrose hydrolyzing enzyme (EC 3.2.1.26), encoded by SUC2 [YIL162W].
- H2O + 6-O-alpha-D-glucopyranosyl-D-fructofuranose → D-fructose + D-glucose in the cytoplasm. alpha-glucosidase (EC 3.2.1.20), no gene assigned. added after the Biolog update (PR #149); sabiork:11700;6-O-alpha-D-glucopyranosyl-D-fructofuranose_C Source
- H2O + alpha-maltotriose → D-glucose + maltose in the extracellular. Maltodextrin glucosidase (maltotriose) (EC 3.2.1.20), encoded by MAL32 [YBR299W] or MAL12 [YGR292W]. added after the Biolog update (PR #149); seed:rxn05746;alpha-maltotriose_C Source